# De Novo Triacylglycerol Biosynthesis TG(18:1(11Z)/18:0/22:5(4Z,7Z,10Z,13Z,16Z)) (SMP0154751)

Organism: Bos taurus
Category: Metabolite Pathway / Metabolic
Propagated by homology from SMP0021719

## Reactions among these elements
1. Dihydroxyacetone phosphate + NADH => Glycerol 3-phosphate + NAD; catalysed by Glycerol-3-phosphate dehydrogenase [NAD(+)], cytoplasmic (GPD1)
2. cis-Vaccenoyl-CoA + Glycerol 3-phosphate => Coenzyme A + LysoPA(18:1(11Z)/0:0); catalysed by Glycerol-3-phosphate acyltransferase (GNPAT), glycerol-3-phosphate acyltransferase
3. LysoPA(18:1(11Z)/0:0) + Stearoyl-CoA => Coenzyme A + PA(18:1(11Z)/18:0); catalysed by 1-Acyl-sn-glycerol-3-phosphate acyltransferase
4. PA(18:1(11Z)/18:0) + Water => DG(18:1(11Z)/18:0/0:0) + Phosphate; catalysed by Phosphatidate phosphatase
5. DG(18:1(11Z)/18:0/0:0) + Osbondoyl-CoA => TG(18:1(11Z)/18:0/22:5(4Z,7Z,10Z,13Z,16Z)) + Coenzyme A; catalysed by Diacylglycerol O-acyltransferase

## Proteins
Glycerol-3-phosphate dehydrogenase [NAD(+)], cytoplasmic (GPD1, Q5EA88); Glycerol-3-phosphate dehydrogenase [NAD(+)], cytoplasmic (GPD1, Q2HJE6); Glycerol-3-phosphate acyltransferase; 1-acyl-sn-glycerol-3-phosphate acyltransferase

## Genes in the diagram
GPAM, AGPAT1, LPIN1, DGAT1

## Metabolites
cis-Vaccenoyl-CoA; Coenzyme A; DG(18:1(11Z)/18:0/0:0); Dihydroxyacetone phosphate; Glycerol 3-phosphate; Hydrogen Ion; LysoPA(18:1(11Z)/0:0); NAD; NADH; Osbondoyl-CoA; PA(18:1(11Z)/18:0); Phosphate; Stearoyl-CoA; TG(18:1(11Z)/18:0/22:5(4Z,7Z,10Z,13Z,16Z)); Water

## Description
A triglyceride (TG, triacylglycerol, TAG, or triacylglyceride) is an ester derived from glycerol and three fatty acids. Triglycerides are the main constituents of body fat in humans and other animals, as well as vegetable fat. They are also present in the blood to enable the bidirectional transference of adipose fat and blood glucose from the liver, and are a major component of human skin oils. (Wikipedia) De novo biosynthesis of triglycerides is also known as the phosphatidic acid pathway, and it is mainly associated with the liver and adipose tissue. All membrane-localized enzymes are coloured dark green in the image. First, dihydroxyacetone phosphate (or glycerone phosphate) from glycolysis is used by the cytosolic enzyme glycerol-3-phosphate dehydrogenase [NAD(+)] to synthesize sn-glycerol 3-phosphate. Second, the mitochondrial outer membrane enzyme glycerol-3-phosphate acyltransferase esterifies an acyl-group to the sn-1 position of sn-glycerol 3-phosphate to form 1-acyl-sn-glycerol 3-phosphate (lysophosphatidic acid or LPA). The next three steps are localized to the endoplasmic reticulum membrane. The enzyme 1-acyl-sn-glycerol-3-phosphate acyltransferase converts LPA into phosphatidic acid (1,2-diacyl-sn-glycerol 3-phosphate) by esterifying an acyl-group to the sn-2 position of the glycerol backbone. Next, magnesium-dependent phosphatidate phosphatase catalyzes the conversion of phosphatidic acid into diacylglycerol. Last, the enzyme diacylglycerol O-acyltransferase synthesizes triacylglycerol from diacylglycerol and a fatty acyl-CoA.

## References
PMID 16305752, PMID 16276094, PMID 11860120, PMID 19393038, PMID 11827942, PMID 12077321